One subsystem of filtered-Reactions.tbl (DriesClose/Validation-PaRMMoSaHN), a genome-scale metabolic model of an organism or community that the file does not name: 3 reactions and 1 gene.

1. L-serine ammonia-lyase, EC 4.3.1.17, 4.2.1.13
   L-Serine => Pyruvate + NH3  (cytosol)
   Genes: HFBJIN_08455

2. L-Serine hydro-lyase (deaminating), EC 4.3.1.17, 4.2.1.13
   L-Serine <=> H2O + Dehydroalanine  (cytosol)
   Genes: HFBJIN_08455

3. 2-Aminoacrylate aminohydrolase, EC 4.3.1.17, 4.2.1.13
   H2O + Dehydroalanine => Pyruvate + NH3  (cytosol)
   Genes: HFBJIN_08455

Subsystem: L-serine degradation